Pathway: Inositol phosphate metabolism - Escherichia coli SMS-3-5 (environmental)
KEGG pathway ecm00562
Organism: Escherichia coli SMS-3-5 (environmental) (Prokaryotes > Bacteria > Enterobacteria > Escherichia)
Projected from a reference pathway through KEGG orthologs, so not all of it need apply to this organism.
Class: Metabolism > Carbohydrate metabolism

Reactions:
  1D-myo-Inositol 3-phosphate => myo-Inositol. 1D-myo-Inositol 3-phosphate + H2O <=> myo-Inositol + Orthophosphate (R01187, EC 3.1.3.25). Catalysed by myo-inositol-1(or 4)-monophosphatase: suhB (EcSMS35_2686).
  Inositol 1-phosphate => myo-Inositol. Inositol 1-phosphate + H2O <=> myo-Inositol + Orthophosphate (R01185, EC 3.1.3.25). Catalysed by myo-inositol-1(or 4)-monophosphatase: suhB.
  Glycerone phosphate => D-Glyceraldehyde 3-phosphate. D-Glyceraldehyde 3-phosphate <=> Glycerone phosphate (R01015, EC 5.3.1.1). Catalysed by triosephosphate isomerase (TIM): tpiA (EcSMS35_4359).
  myo-Inositol 4-phosphate => myo-Inositol. myo-Inositol 4-phosphate + H2O <=> myo-Inositol + Orthophosphate (R01186, EC 3.1.3.25). Catalysed by myo-inositol-1(or 4)-monophosphatase: suhB.
  Phytic acid => Inositol 1,2,3,5,6-pentakisphosphate. Phytic acid + H2O <=> Inositol 1,2,3,5,6-pentakisphosphate + Orthophosphate (R03372, EC 3.1.3.26). Catalysed by 4-phytase / acid phosphatase: appA (EcSMS35_2136).
